AGORA2 Clostridioides difficile QCD 76w55: Benzoate degradation
Organism: Clostridioides difficile QCD 76w55
5 reactions and 4 genes.

1. 4-Carboxy-2-hydroxymuconate semialdehyde Hydrolase (CHMSAH)
   4-Carboxy-2-hydroxymuconate semialdehyde + H2O <-> 4-Carboxy-2-oxo-4-pentenoate + Formate + H+  (cytosol)
   Genes: UAA_RS0219050

2. 4-hydroxy-3-polyprenylbenzoate carboxy-lyase (HPPBZCL)
   2-Polyprenylphenol + CO2 <-> 4-Hydroxy-3-polyprenylbenzoate + H+  (cytosol)
   Genes: WP_009893631.1

3. muconate cycloisomerase (MUCCYCI), EC 5.5.1.1
   cis,cis-Muconate + H+ <-> mucolactone  (cytosol)
   Genes: UAA_RS0208655

4. 4-Oxalocrotonate decarboxylase (OXALCDCL)
   H2O + H+ + 4-Oxalocrotonate <-> 4-Hydroxy-2-oxopentanoate + CO2  (cytosol)
   Genes: WP_009893631.1

5. 3-oxoadipate enol-lactone hydrolase (OXOAEL), EC 3.1.1.24
   5-Oxo-4,5-dihydrofuran-2-acetate + H2O -> 3-Oxoadipate + H+  (cytosol)
   Genes: UAA_RS0205140

Genes: UAA_RS0219050, WP_009893631.1, UAA_RS0208655, UAA_RS0205140